De Novo Triacylglycerol Biosynthesis TG(24:1(15Z)/15:0/22:5(7Z,10Z,13Z,16Z,19Z)) (PW174265)

Organism: Rattus norvegicus
Category: Metabolic
Propagated by homology from PW024676

Description:
A triglyceride (TG, triacylglycerol, TAG, or triacylglyceride) is an ester derived from glycerol and three fatty acids. Triglycerides are the main constituents of body fat in humans and other animals, as well as vegetable fat. They are also present in the blood to enable the bidirectional transference of adipose fat and blood glucose from the liver, and are a major component of human skin oils. (Wikipedia) De novo biosynthesis of triglycerides is also known as the phosphatidic acid pathway, and it is mainly associated with the liver and adipose tissue. All membrane-localized enzymes are coloured dark green in the image. First, dihydroxyacetone phosphate (or glycerone phosphate) from glycolysis is used by the cytosolic enzyme glycerol-3-phosphate dehydrogenase [NAD(+)] to synthesize sn-glycerol 3-phosphate. Second, the mitochondrial outer membrane enzyme glycerol-3-phosphate acyltransferase esterifies an acyl-group to the sn-1 position of sn-glycerol 3-phosphate to form 1-acyl-sn-glycerol 3-phosphate (lysophosphatidic acid or LPA). The next three steps are localized to the endoplasmic reticulum membrane. The enzyme 1-acyl-sn-glycerol-3-phosphate acyltransferase converts LPA into phosphatidic acid (1,2-diacyl-sn-glycerol 3-phosphate) by esterifying an acyl-group to the sn-2 position of the glycerol backbone. Next, magnesium-dependent phosphatidate phosphatase catalyzes the conversion of phosphatidic acid into diacylglycerol. Last, the enzyme diacylglycerol O-acyltransferase synthesizes triacylglycerol from diacylglycerol and a fatty acyl-CoA.

Reactions among these elements:
1. Dihydroxyacetone phosphate + NADH => Glycerol 3-phosphate + NAD; catalyst: Glycerol-3-phosphate dehydrogenase [NAD(+)], cytoplasmic
2. Nervonoyl-CoA + Glycerol 3-phosphate => Coenzyme A + LysoPA(24:1(15Z)/0:0); catalyst: Glycerol-3-phosphate acyltransferase (Gpat2)
3. LysoPA(24:1(15Z)/0:0) + Pentadecanoyl-CoA => Coenzyme A + PA(24:1(15Z)/15:0); catalyst: 1-Acyl-sn-glycerol-3-phosphate acyltransferase
4. PA(24:1(15Z)/15:0) + Water => DG(24:1(15Z)/15:0/0:0) + Phosphate; catalyst: Phosphatidate phosphatase
5. DG(24:1(15Z)/15:0/0:0) + Clupanodonoyl-CoA => TG(24:1(15Z)/15:0/22:5(7Z,10Z,13Z,16Z,19Z)) + Coenzyme A; catalyst: Diacylglycerol O-acyltransferase

Proteins:
Glycerol-3-phosphate dehydrogenase [NAD(+)], cytoplasmic (Gpd1, Q5I0F4)

Metabolites:
Clupanodonoyl-CoA; Coenzyme A; DG(24:1(15Z)/15:0/0:0); Dihydroxyacetone phosphate; Glycerol 3-phosphate; Hydrogen Ion; LysoPA(24:1(15Z)/0:0); NAD; NADH; Nervonoyl-CoA; PA(24:1(15Z)/15:0); Pentadecanoyl-CoA; Phosphate; TG(24:1(15Z)/15:0/22:5(7Z,10Z,13Z,16Z,19Z)); Water